AGORA2 Escherichia coli O103H25 str NIPH 11060424: Glycerophospholipid metabolism (part 2 of 2)
Organism: Escherichia coli O103H25 str NIPH 11060424
198 reactions and 75 genes.

- H2O + Phosphatidylglycerophosphate (14-methyl-hexadecanoyl, anteiso-C17) -> Phosphatidylglycerol (14-methyl-hexadecanoyl, anteiso-C17) + phosphate in the cytosol. anteisoheptadecanoyl-Phosphatidylglycerophosphate phosphohydrolase (EC 3.1.3.27), encoded by (WP_000154044.1 or M3E_RS0101970) or (M3E_RS0106835 or WP_001256538.1).
- CDP-1,2-dianteisoheptadecanoylglycerol (14-methyl-hexadecanoyl, anteiso-C17) + L-serine -> CMP + H+ + Phosphatidylserine (14-methyl-hexadecanoyl, anteiso-C17) in the cytosol. anteisoheptadecanoyl-CDPdiacylglycerol-serine O-phosphatidyltransferase (EC 2.7.8.8), encoded by M3E_RS0114660.
- H+ + Phosphatidylserine (14-methyl-hexadecanoyl, anteiso-C17) -> CO2 + Phosphatidylethanolamine (14-methyl-hexadecanoyl, anteiso-C17) in the cytosol. anteisoheptadecanoyl-phosphatidylserine decarboxylase (EC 4.1.1.65), encoded by M3E_RS0123205.
- Glycerol 3-phosphate + H+ + fa1coa,Iso-C14:0 CoA Isotetradecanoyl-CoA -> 1-isotetradecanoyl-sn-glycerol 3-phosphate (12-methyl-tridecanoyl, iso-C14) + CoA in the cytosol. isotetradecanoyl-glycerol-3-phosphate O-acyltransferase (EC 2.3.1.15), encoded by (WP_001272796.1 or M3E_RS0122550) or (M3E_RS0117275 and M3E_RS0105695).
- 1-isotetradecanoyl-sn-glycerol 3-phosphate (12-methyl-tridecanoyl, iso-C14) + fa1coa,Iso-C14:0 CoA Isotetradecanoyl-CoA -> CoA + H+ + 1,2-diisotetradecanoyl-sn-glycerol 3-phosphate (12-methyl-tridecanoyl, iso-C14) in the cytosol. isotetradecanoyl-1-acylglycerol-3-phosphate O-acyltransferase (EC 2.3.1.51), encoded by M3E_RS0117090 or WP_000965712.1.
- CTP + H+ + 1,2-diisotetradecanoyl-sn-glycerol 3-phosphate (12-methyl-tridecanoyl, iso-C14) -> CDP-1,2-diisotetradecanoylglycerol (12-methyl-tridecanoyl, iso-C14) + Diphosphate in the cytosol. isotetradecanoyl-phosphatidate cytidylyltransferase (EC 2.7.7.41), encoded by M3E_RS0107280 or M3E_RS0100825 or WP_000922446.1.
- CDP-1,2-diisotetradecanoylglycerol (12-methyl-tridecanoyl, iso-C14) + Glycerol 3-phosphate -> CMP + H+ + Phosphatidylglycerophosphate (12-methyltridecanoyl, iso-C14) in the cytosol. isotetradecanoyl-CDPdiacylglycerolsn-glycerol-3-phosphate 3-phosphatidyltransferase (EC 2.7.8.5), encoded by M3E_RS0109835 or WP_001160187.1 or M3E_RS0107275.
- H2O + Phosphatidylglycerophosphate (12-methyltridecanoyl, iso-C14) -> Phosphatidylglycerol (12-methyltridecanoyl, iso-C14) + phosphate in the cytosol. isotetradecanoyl-Phosphatidylglycerophosphate phosphohydrolase (EC 3.1.3.27), encoded by (WP_000154044.1 or M3E_RS0101970) or (WP_001256538.1 or M3E_RS0106835).
- CDP-1,2-diisotetradecanoylglycerol (12-methyl-tridecanoyl, iso-C14) + L-serine -> CMP + H+ + Phosphatidylserine (12-methyl-tridecanoyl, iso-C14) in the cytosol. isotetradecanoyl-CDPdiacylglycerol-serine O-phosphatidyltransferase (EC 2.7.8.8), encoded by M3E_RS0114660.
- H+ + Phosphatidylserine (12-methyl-tridecanoyl, iso-C14) -> CO2 + Phosphatidylethanolamine (12-methyl-tridecanoyl, iso-C14) in the cytosol. isotetradecanoyl-phosphatidylserine decarboxylase (EC 4.1.1.65), encoded by M3E_RS0123205.
- Glycerol 3-phosphate + H+ + fa3coa,Iso-C15:0 CoA Isopentadecanoyl-CoA -> 1-isopentadecanoyl-sn-glycerol 3-phosphate (13-methyl-tetradecanoyl, iso-C15) + CoA in the cytosol. isopentadecanoyl-glycerol-3-phosphate O-acyltransferase (EC 2.3.1.15), encoded by (WP_001272796.1 or M3E_RS0122550) or (M3E_RS0105695 and M3E_RS0117275).
- 1-isopentadecanoyl-sn-glycerol 3-phosphate (13-methyl-tetradecanoyl, iso-C15) + fa3coa,Iso-C15:0 CoA Isopentadecanoyl-CoA -> CoA + H+ + 1,2-diisopentadecanoyl-sn-glycerol 3-phosphate (13-methyl-tetradecanoyl, iso-C15) in the cytosol. isopentadecanoyl-1-acylglycerol-3-phosphate O-acyltransferase (EC 2.3.1.51), encoded by M3E_RS0117090 or WP_000965712.1.
- CTP + H+ + 1,2-diisopentadecanoyl-sn-glycerol 3-phosphate (13-methyl-tetradecanoyl, iso-C15) -> CDP-1,2-diisopentadecanoylglycerol (13-methyl-tetradecanoyl, iso-C15) + Diphosphate in the cytosol. isopentadecanoyl-phosphatidate cytidylyltransferase (EC 2.7.7.41), encoded by M3E_RS0107280 or M3E_RS0100825 or WP_000922446.1.
- CDP-1,2-diisopentadecanoylglycerol (13-methyl-tetradecanoyl, iso-C15) + Glycerol 3-phosphate -> CMP + H+ + Phosphatidylglycerophosphate (13-methyltetradecanoyl, iso-C15) in the cytosol. isopentadecanoyl-CDPdiacylglycerolsn-glycerol-3-phosphate 3-phosphatidyltransferase (EC 2.7.8.5), encoded by M3E_RS0109835 or WP_001160187.1 or M3E_RS0107275.
- H2O + Phosphatidylglycerophosphate (13-methyltetradecanoyl, iso-C15) -> Phosphatidylglycerol (13-methyltetradecanoyl, iso-C15) + phosphate in the cytosol. isopentadecanoyl-Phosphatidylglycerophosphate phosphohydrolase (EC 3.1.3.27), encoded by (WP_000154044.1 or M3E_RS0101970) or (M3E_RS0106835 or WP_001256538.1).
- CDP-1,2-diisopentadecanoylglycerol (13-methyl-tetradecanoyl, iso-C15) + L-serine -> CMP + H+ + Phosphatidylserine (13-methyl-tetradecanoyl, iso-C15) in the cytosol. isopentadecanoyl-CDPdiacylglycerol-serine O-phosphatidyltransferase (EC 2.7.8.8), encoded by M3E_RS0114660.
- H+ + Phosphatidylserine (13-methyl-tetradecanoyl, iso-C15) -> CO2 + Phosphatidylethanolamine (13-methyl-tetradecanoyl, iso-C15) in the cytosol. isopentadecanoyl-phosphatidylserine decarboxylase (EC 4.1.1.65), encoded by M3E_RS0123205.
- Glycerol 3-phosphate + H+ + fa6coa,Iso-C16:0 CoA Isohexadecanoyl-CoA -> 1-isohexadecanoyl-sn-glycerol 3-phosphate (14-methyl-pentadecanoyl, iso-C16) + CoA in the cytosol. isohexadecanoyl-glycerol-3-phosphate O-acyltransferase (EC 2.3.1.15), encoded by (WP_001272796.1 or M3E_RS0122550) or (M3E_RS0117275 and M3E_RS0105695).
- 1-isohexadecanoyl-sn-glycerol 3-phosphate (14-methyl-pentadecanoyl, iso-C16) + fa6coa,Iso-C16:0 CoA Isohexadecanoyl-CoA -> CoA + H+ + 1,2-diisohexadecanoyl-sn-glycerol 3-phosphate (14-methyl-pentadecanoyl, iso-C16) in the cytosol. isohexadecanoyl-1-acylglycerol-3-phosphate O-acyltransferase (EC 2.3.1.51), encoded by M3E_RS0117090 or WP_000965712.1.
- CTP + H+ + 1,2-diisohexadecanoyl-sn-glycerol 3-phosphate (14-methyl-pentadecanoyl, iso-C16) -> CDP-1,2-diisohexadecanoylglycerol (14-methyl-pentadecanoyl, iso-C16) + Diphosphate in the cytosol. isohexadecanoyl-phosphatidate cytidylyltransferase (EC 2.7.7.41), encoded by M3E_RS0100825 or M3E_RS0107280 or WP_000922446.1.
- CDP-1,2-diisohexadecanoylglycerol (14-methyl-pentadecanoyl, iso-C16) + Glycerol 3-phosphate -> CMP + H+ + Phosphatidylglycerophosphate (14-methylpentadecanoyl, iso-C16) in the cytosol. isohexadecanoyl-CDPdiacylglycerolsn-glycerol-3-phosphate 3-phosphatidyltransferase (EC 2.7.8.5), encoded by M3E_RS0107275 or M3E_RS0109835 or WP_001160187.1.
- H2O + Phosphatidylglycerophosphate (14-methylpentadecanoyl, iso-C16) -> Phosphatidylglycerol (14-methylpentadecanoyl, iso-C16) + phosphate in the cytosol. isohexadecanoyl-Phosphatidylglycerophosphate phosphohydrolase (EC 3.1.3.27), encoded by (WP_000154044.1 or M3E_RS0101970) or (M3E_RS0106835 or WP_001256538.1).
- CDP-1,2-diisohexadecanoylglycerol (14-methyl-pentadecanoyl, iso-C16) + L-serine -> CMP + H+ + Phosphatidylserine (14-methyl-pentadecanoyl, iso-C16) in the cytosol. isohexadecanoyl-CDPdiacylglycerol-serine O-phosphatidyltransferase (EC 2.7.8.8), encoded by M3E_RS0114660.
- H+ + Phosphatidylserine (14-methyl-pentadecanoyl, iso-C16) -> CO2 + Phosphatidylethanolamine (14-methyl-pentadecanoyl, iso-C16) in the cytosol. isohexadecanoyl-phosphatidylserine decarboxylase (EC 4.1.1.65), encoded by M3E_RS0123205.
- Glycerol 3-phosphate + fa11coa, Iso-C17:0 CoA Isoheptadecanoyl-CoA -> 1-isoheptadecanoyl-sn-glycerol 3-phosphate (15-methyl-hexadecanoyl, iso-C17) + CoA in the cytosol. isoheptadecanoyl-glycerol-3-phosphate O-acyltransferase (EC 2.3.1.15), encoded by (WP_001272796.1 or M3E_RS0122550) or (M3E_RS0117275 and M3E_RS0105695).
- Glycerol 3-phosphate + NAD+ <-> Dihydroxyacetone phosphate + H+ + NADH in the cytosol. Glycerol-3-Phosphate Dehydrogenase (NAD) (EC 1.1.1.94), encoded by M3E_RS0121410 or M3E_RS0121410.
- Dihydroxyacetone phosphate + H2O -> glycerone + phosphate in the cytosol. Alkaline Phosphatase (EC 3.1.3.1), encoded by (M3E_RS0101795 or WP_001396944.1) or WP_000114234.1.
- Acyl coenzyme A + Dihydroxyacetone phosphate <-> 1-acylglycerone 3-phosphate(2-) + CoA + H+ in the cytosol. Acyl-CoA:glycerone-phosphate O-acyltransferase, encoded by M3E_RS0122400 or WP_001122782.1.
- Glycerol 3-phosphate + NADP+ -> Dihydroxyacetone phosphate + H+ + NADPH in the cytosol. glycerol-3-phosphate dehydrogenase (NADP) (EC 1.1.1.94), encoded by M3E_RS0121410 or M3E_RS0121410.
- Glycerol 3-phosphate + Ubiquinone-8 -> Dihydroxyacetone phosphate + Ubiquinol-8 in the cytosol. glycerol-3-phosphate dehydrogenase (ubiquinone-8) (EC 1.1.99.5), encoded by WP_000448113.1.
- Glycerol 3-phosphate + Menaquinone 8 -> Dihydroxyacetone phosphate + Menaquinol 8 in the cytosol. glycerol-3-phosphate dehydrogenase (menaquinone-8) (EC 1.1.99.5), encoded by M3E_RS0119375 or (M3E_RS0112025 and (WP_001209908.1 or M3E_RS0112030)).
- 2-Demethylmenaquinone 8 + Glycerol 3-phosphate -> 2-Demethylmenaquinol 8 + Dihydroxyacetone phosphate in the cytosol. glycerol-3-phosphate dehydrogenase (demethylmenaquinone-8) (EC 1.1.99.5), encoded by M3E_RS0119375 or (M3E_RS0112025 and (WP_001209908.1 or M3E_RS0112030)).
- FAD + Glycerol 3-phosphate -> Dihydroxyacetone phosphate + FADH2 in the cytosol. glycerol 3 phosphate dehydrogenase FAD irreversible, encoded by (WP_001209908.1 or M3E_RS0112030) or M3E_RS0119375 or M3E_RS0112025 or WP_000448113.1.
- Glycerol + NADP+ <-> D-Glyceraldehyde + H+ + NADPH in the cytosol. Glycerol:NADP+ Oxidoreductase (EC 1.1.1.72), encoded by WP_001058807.1.
- CDP-1,2-diisoheptadecanoylglycerol (15-methyl-hexadecanoyl, iso-C17) + L-serine -> CMP + H+ + Phosphatidylserine (15-methyl-hexadecanoyl, iso-C17) in the cytosol. isoheptadecanoyl-CDPdiacylglycerol-serine O-phosphatidyltransferase (EC 2.7.8.8), encoded by M3E_RS0114660.
- H+ + Phosphatidylserine (15-methyl-hexadecanoyl, iso-C17) -> CO2 + Phosphatidylethanolamine (15-methyl-hexadecanoyl, iso-C17) in the cytosol. isoheptadecanoyl-phosphatidylserine decarboxylase (EC 4.1.1.65), encoded by M3E_RS0123205.
- N-Acyl-L-amino acid + H2O <-> R total + H+ + L-2-Amino acid in the cytosol. N-Acyl-L-amino-acid amidohydrolase, encoded by WP_001277801.1.
- ATP + CoA + Pimelate -> AMP + Pimeloyl-CoA + Diphosphate in the cytosol. 6-carboxyhexanoate-CoA ligase (EC 6.2.1.14), no gene assigned.
- 1,2-Diacyl-sn-glycerol (didodecanoyl, n-C12:0) + ATP -> ADP + H+ + 1,2-didodecanoyl-sn-glycerol 3-phosphate in the cytosol. diacylglycerol kinase (n-C12:0) (EC 2.7.1.107), encoded by M3E_RS0117550 or WP_000024297.1 or WP_000002907.1 or M3E_RS0122555.
- 1,2-Diacyl-sn-glycerol (ditetradecanoyl, n-C14:0) + ATP -> ADP + H+ + 1,2-ditetradecanoyl-sn-glycerol 3-phosphate in the cytosol. diacylglycerol kinase (n-C14:0) (EC 2.7.1.107), encoded by WP_000024297.1 or WP_000002907.1 or M3E_RS0117550 or M3E_RS0122555.
- 1,2-Diacyl-sn-glycerol (ditetradec-7-enoyl, n-C14:1) + ATP -> ADP + H+ + 1,2-ditetradec-7-enoyl-sn-glycerol 3-phosphate in the cytosol. diacylglycerol kinase (n-C14:1) (EC 2.7.1.107), encoded by M3E_RS0122555 or M3E_RS0117550 or WP_000002907.1 or WP_000024297.1.
- 1,2-Diacyl-sn-glycerol (dihexadecanoyl, n-C16:0) + ATP -> ADP + H+ + 1,2-dihexadecanoyl-sn-glycerol 3-phosphate in the cytosol. diacylglycerol kinase (n-C16:0) (EC 2.7.1.107), encoded by M3E_RS0122555 or WP_000024297.1 or WP_000002907.1 or M3E_RS0117550.
- 1,2-Diacyl-sn-glycerol (dihexadec-9-enoyl, n-C16:1) + ATP -> ADP + H+ + 1,2-dihexadec-9-enoyl-sn-glycerol 3-phosphate in the cytosol. diacylglycerol kinase (n-C16:1) (EC 2.7.1.107), encoded by M3E_RS0122555 or M3E_RS0117550 or WP_000002907.1 or WP_000024297.1.
- 1,2-Diacyl-sn-glycerol (dioctadecanoyl, n-C18:0) + ATP -> ADP + H+ + 1,2-dioctadecanoyl-sn-glycerol 3-phosphate in the cytosol. diacylglycerol kinase (n-C18:0) (EC 2.7.1.107), encoded by M3E_RS0122555 or M3E_RS0117550 or WP_000002907.1 or WP_000024297.1.
- 1,2-Diacyl-sn-glycerol (dioctadec-11-enoyl, n-C18:1) + ATP -> ADP + H+ + 1,2-dioctadec-11-enoyl-sn-glycerol 3-phosphate in the cytosol. diacylglycerol kinase (n-C18:1) (EC 2.7.1.107), encoded by WP_000024297.1 or WP_000002907.1 or M3E_RS0117550 or M3E_RS0122555.
- (2-Aminoethyl)phosphonate + CTP + H+ -> CMP-2-aminoethylphosphonate + Diphosphate in the cytosol. Ethanolamine-Phosphate Cytidylyltransferase (EC 2.7.7.14), encoded by M3E_RS0103280.
- sn-Glycero-3-phosphocholine + H2O -> Choline + Glycerol 3-phosphate + H+ in the cytosol. Glycerophosphodiester Phosphodiesterase (Glycerophosphocholine) (EC 3.1.4.2, 3.1.4.46), encoded by (WP_000073596.1 or M3E_RS0119490 or WP_000779090.1) or M3E_RS0112015.
- Choline + NADP+ <-> betaine aldehyde + H+ + NADPH in the cytosol. Choline dehydrogenase (NADP), encoded by WP_001349988.1 or M3E_RS0101560 or M3E_RS0120060 or WP_000737360.1 or WP_001443420.1 or M3E_RS0106420 or WP_000645214.1 or M3E_RS0107610 or M3E_RS0121775 or M3E_RS0123775.
- cholesterol + Phosphatidylcholine -> lysophosphatidylcholine + cholesterol ester in the cytosol. Phosphatidylcholine:Sterol O-Acyltransferase (EC 2.3.1.43), encoded by WP_000524972.1 or WP_000118837.1 or M3E_RS0104170.
- 2-Acyl-Sn-Glycero-3-Phosphocholine <-> lysophosphatidylcholine in the cytosol. Lysolecithin 2,3-acylmutase, encoded by WP_000071134.1 or M3E_RS0118245.
- 1,2-Dianteisoheptadecanoyl-sn-glycerol + ATP -> ADP + H+ + 1,2-dianteisoheptadecanoyl-sn-glycerol 3-phosphate (14-methyl-hexadecanoyl, anteiso-C17) in the cytosol. anteisoheptadecanoyl-Diacylglycerol kinase (EC 2.7.1.107), encoded by M3E_RS0117550 or WP_000002907.1 or WP_000024297.1 or M3E_RS0122555.
- 1,2-Dianteisopentadecanoyl-sn-glycerol + ATP -> ADP + H+ + 1,2-dianteisopentadecanoyl-sn-glycerol 3-phosphate (12-methyl-tetradecanoyl, anteiso-C15) in the cytosol. anteisopentadecanoyl-Diacylglycerol kinase (EC 2.7.1.107), encoded by WP_000024297.1 or WP_000002907.1 or M3E_RS0117550 or M3E_RS0122555.
- 1,2-Diisoheptadecanoyl-sn-glycerol + ATP -> ADP + H+ + 1,2-diisoheptadecanoyl-sn-glycerol 3-phosphate (15-methyl-hexadecanoyl, iso-C17) in the cytosol. isoheptadecanoyl-Diacylglycerol kinase (EC 2.7.1.107), encoded by M3E_RS0122555 or WP_000024297.1 or WP_000002907.1 or M3E_RS0117550.
- 1,2-Diisohexadecanoyl-sn-glycerol + ATP -> ADP + H+ + 1,2-diisohexadecanoyl-sn-glycerol 3-phosphate (14-methyl-pentadecanoyl, iso-C16) in the cytosol. isohexadecanoyl-Diacylglycerol kinase (EC 2.7.1.107), encoded by WP_000024297.1 or WP_000002907.1 or M3E_RS0117550 or M3E_RS0122555.
- 1,2-Diisopentadecanoyl-sn-glycerol + ATP -> ADP + H+ + 1,2-diisopentadecanoyl-sn-glycerol 3-phosphate (13-methyl-tetradecanoyl, iso-C15) in the cytosol. isopentadecanoyl-Diacylglycerol kinase (EC 2.7.1.107), encoded by M3E_RS0122555 or M3E_RS0117550 or WP_000002907.1 or WP_000024297.1.
- 1,2-Diisotetradecanoyl-sn-glycerol + ATP -> ADP + H+ + 1,2-diisotetradecanoyl-sn-glycerol 3-phosphate (12-methyl-tridecanoyl, iso-C14) in the cytosol. isotetradecanoyl-Diacylglycerol kinase (EC 2.7.1.107), encoded by WP_000024297.1 or WP_000002907.1 or M3E_RS0117550 or M3E_RS0122555.
- 1-Acyl-sn-glycero-3-phosphoethanolamine (n-C12:0) + H2O -> laurate + sn-Glycero-3-phosphoethanolamine + H+ in the cytosol. Lysophospholipase L1 (2-acylglycerophosphoethanolamine, n-C12:0) (EC 3.1.1.5), encoded by WP_000487654.1 or M3E_RS0120310.
- sn-Glycero-3-phosphoethanolamine + H2O -> Ethanolamine + Glycerol 3-phosphate + H+ in the cytosol. Glycerophosphodiester phosphodiesterase (Glycerophosphoethanolamine) (EC 3.1.4.46), encoded by (M3E_RS0119490 or WP_000073596.1 or WP_000779090.1) or M3E_RS0112015.
- 1-Acyl-sn-glycero-3-phosphoethanolamine (n-C14:0) + H2O -> sn-Glycero-3-phosphoethanolamine + H+ + tetradecanoate (n-C14:0) in the cytosol. Lysophospholipase L1 (2-acylglycerophosphoethanolamine, n-C14:0) (EC 3.1.1.5), encoded by WP_000487654.1 or M3E_RS0120310.
- 1-Acyl-sn-glycero-3-phosphoethanolamine (n-C14:1) + H2O -> sn-Glycero-3-phosphoethanolamine + H+ + tetradecenoate (n-C14:1) in the cytosol. Lysophospholipase L1 (2-acylglycerophosphoethanolamine, n-C14:1) (EC 3.1.1.5), encoded by M3E_RS0120310 or WP_000487654.1.
- 1-Acyl-sn-glycero-3-phosphoethanolamine (n-C16:0) + H2O -> sn-Glycero-3-phosphoethanolamine + H+ + Hexadecanoate (n-C16:0) in the cytosol. Lysophospholipase L1 (2-acylglycerophosphoethanolamine, n-C16:0) (EC 3.1.1.5), encoded by WP_000487654.1 or M3E_RS0120310.
- 1-Acyl-sn-glycero-3-phosphoethanolamine (n-C16:1) + H2O -> sn-Glycero-3-phosphoethanolamine + H+ + Hexadecenoate (n-C16:1) in the cytosol. Lysophospholipase L1 (2-acylglycerophosphoethanolamine, n-C16:1) (EC 3.1.1.5), encoded by WP_000487654.1 or M3E_RS0120310.
- 1-Acyl-sn-glycero-3-phosphoethanolamine (n-C18:0) + H2O -> sn-Glycero-3-phosphoethanolamine + H+ + octadecanoate (n-C18:0) in the cytosol. Lysophospholipase L1 (2-acylglycerophosphoethanolamine, n-C18:0) (EC 3.1.1.5), encoded by WP_000487654.1 or M3E_RS0120310.
- 1-Acyl-sn-glycero-3-phosphoethanolamine (n-C18:1) + H2O -> sn-Glycero-3-phosphoethanolamine + H+ + octadecenoate (n-C18:1) in the cytosol. Lysophospholipase L1 (2-acylglycerophosphoethanolamine, n-C18:1) (EC 3.1.1.5), encoded by WP_000487654.1 or M3E_RS0120310.
- 1-Acyl-sn-glycero-3-phosphoglycerol (n-C12:0) + H2O -> laurate + Glycerophosphoglycerol + H+ in the cytosol. Lysophospholipase L1 (2-acylglycerophosphoglycerol, n-C12:0) (EC 3.1.1.5), encoded by M3E_RS0120310 or WP_000487654.1.
- Glycerophosphoglycerol + H2O -> Glycerol 3-phosphate + Glycerol + H+ in the cytosol. Glycerophosphodiester phosphodiesterase (Glycerophosphoglycerol) (EC 3.1.4.46), encoded by (WP_000779090.1 or M3E_RS0119490 or WP_000073596.1) or M3E_RS0112015.
- 1-Acyl-sn-glycero-3-phosphoglycerol (n-C14:0) + H2O -> Glycerophosphoglycerol + H+ + tetradecanoate (n-C14:0) in the cytosol. Lysophospholipase L1 (2-acylglycerophosphoglycerol, n-C14:0) (EC 3.1.1.5), encoded by WP_000487654.1 or M3E_RS0120310.
- 1-Acyl-sn-glycero-3-phosphoglycerol (n-C14:1) + H2O -> Glycerophosphoglycerol + H+ + tetradecenoate (n-C14:1) in the cytosol. Lysophospholipase L1 (2-acylglycerophosphoglycerol, n-C14:1) (EC 3.1.1.5), encoded by WP_000487654.1 or M3E_RS0120310.
- 1-Acyl-sn-glycero-3-phosphoglycerol (n-C16:0) + H2O -> Glycerophosphoglycerol + H+ + Hexadecanoate (n-C16:0) in the cytosol. Lysophospholipase L1 (2-acylglycerophosphoglycerol, n-C16:0) (EC 3.1.1.5), encoded by WP_000487654.1 or M3E_RS0120310.
- 1-Acyl-sn-glycero-3-phosphoglycerol (n-C16:1) + H2O -> Glycerophosphoglycerol + H+ + Hexadecenoate (n-C16:1) in the cytosol. Lysophospholipase L1 (2-acylglycerophosphoglycerol, n-C16:1) (EC 3.1.1.5), encoded by WP_000487654.1 or M3E_RS0120310.
- 1-Acyl-sn-glycero-3-phosphoglycerol (n-C18:0) + H2O -> Glycerophosphoglycerol + H+ + octadecanoate (n-C18:0) in the cytosol. Lysophospholipase L1 (2-acylglycerophosphoglycerol, n-C18:0) (EC 3.1.1.5), encoded by M3E_RS0120310 or WP_000487654.1.
- 1-Acyl-sn-glycero-3-phosphoglycerol (n-C18:1) + H2O -> Glycerophosphoglycerol + H+ + octadecenoate (n-C18:1) in the cytosol. Lysophospholipase L1 (2-acylglycerophosphoglycerol, n-C18:1) (EC 3.1.1.5), encoded by M3E_RS0120310 or WP_000487654.1.
- 2-dodecanoyl-sn-glycerol 3-phosphate + H2O -> laurate + Glycerol 3-phosphate + 2 H+ in the cytosol. Lysophospholipase L2 (2-acylglycerophosphotidate, n-C12:0) (EC 3.1.1.5), encoded by M3E_RS0120310 or WP_000487654.1.
- 2-tetradecanoyl-sn-glycerol 3-phosphate + H2O -> Glycerol 3-phosphate + 2 H+ + tetradecanoate (n-C14:0) in the cytosol. Lysophospholipase L2 (2-acylglycerophosphotidate, n-C14:0) (EC 3.1.1.5), encoded by WP_000487654.1 or M3E_RS0120310.
- 2-tetradec-7-enoyl-sn-glycerol 3-phosphate + H2O -> Glycerol 3-phosphate + 2 H+ + tetradecenoate (n-C14:1) in the cytosol. Lysophospholipase L2 (2-acylglycerophosphotidate, n-C14:1) (EC 3.1.1.5), encoded by WP_000487654.1 or M3E_RS0120310.
- 2-hexadecanoyl-sn-glycerol 3-phosphate + H2O -> Glycerol 3-phosphate + 2 H+ + Hexadecanoate (n-C16:0) in the cytosol. Lysophospholipase L2 (2-acylglycerophosphotidate, n-C16:0) (EC 3.1.1.5), encoded by M3E_RS0120310 or WP_000487654.1.
- 2-hexadec-9-enoyl-sn-glycerol 3-phosphate + H2O -> Glycerol 3-phosphate + 2 H+ + Hexadecenoate (n-C16:1) in the cytosol. Lysophospholipase L2 (2-acylglycerophosphotidate, n-C16:1) (EC 3.1.1.5), encoded by M3E_RS0120310 or WP_000487654.1.
- 2-octadecanoyl-sn-glycerol 3-phosphate + H2O -> Glycerol 3-phosphate + 2 H+ + octadecanoate (n-C18:0) in the cytosol. Lysophospholipase L2 (2-acylglycerophosphotidate, n-C18:0) (EC 3.1.1.5), encoded by WP_000487654.1 or M3E_RS0120310.
- 2-octadec-11-enoyl-sn-glycerol 3-phosphate + H2O -> Glycerol 3-phosphate + 2 H+ + octadecenoate (n-C18:1) in the cytosol. Lysophospholipase L2 (2-acylglycerophosphotidate, n-C18:1) (EC 3.1.1.5), encoded by WP_000487654.1 or M3E_RS0120310.
- 2-Acyl-sn-glycero-3-phosphoethanolamine (n-C12:0) + H2O -> laurate + sn-Glycero-3-phosphoethanolamine + H+ in the cytosol. Lysophospholipase L2 (2-acylglycerophosphoethanolamine, n-C12:0) (EC 3.1.1.5), encoded by M3E_RS0120310 or WP_000487654.1.
- 2-Acyl-sn-glycero-3-phosphoethanolamine (n-C14:0) + H2O -> sn-Glycero-3-phosphoethanolamine + H+ + tetradecanoate (n-C14:0) in the cytosol. Lysophospholipase L2 (2-acylglycerophosphoethanolamine, n-C14:0) (EC 3.1.1.5), encoded by WP_000487654.1 or M3E_RS0120310.
- 2-Acyl-sn-glycero-3-phosphoethanolamine (n-C14:1) + H2O -> sn-Glycero-3-phosphoethanolamine + H+ + tetradecenoate (n-C14:1) in the cytosol. Lysophospholipase L2 (2-acylglycerophosphoethanolamine, n-C14:1) (EC 3.1.1.5), encoded by WP_000487654.1 or M3E_RS0120310.
- 2-Acyl-sn-glycero-3-phosphoethanolamine (n-C16:0) + H2O -> sn-Glycero-3-phosphoethanolamine + H+ + Hexadecanoate (n-C16:0) in the cytosol. Lysophospholipase L2 (2-acylglycerophosphoethanolamine, n-C16:0) (EC 3.1.1.5), encoded by M3E_RS0120310 or WP_000487654.1.
- 2-Acyl-sn-glycero-3-phosphoethanolamine (n-C16:1) + H2O -> sn-Glycero-3-phosphoethanolamine + H+ + Hexadecenoate (n-C16:1) in the cytosol. Lysophospholipase L2 (2-acylglycerophosphoethanolamine, n-C16:1) (EC 3.1.1.5), encoded by M3E_RS0120310 or WP_000487654.1.
- 2-Acyl-sn-glycero-3-phosphoethanolamine (n-C18:0) + H2O -> sn-Glycero-3-phosphoethanolamine + H+ + octadecanoate (n-C18:0) in the cytosol. Lysophospholipase L2 (2-acylglycerophosphoethanolamine, n-C18:0) (EC 3.1.1.5), encoded by WP_000487654.1 or M3E_RS0120310.
- 2-Acyl-sn-glycero-3-phosphoethanolamine (n-C18:1) + H2O -> sn-Glycero-3-phosphoethanolamine + H+ + octadecenoate (n-C18:1) in the cytosol. Lysophospholipase L2 (2-acylglycerophosphoethanolamine, n-C18:1) (EC 3.1.1.5), encoded by WP_000487654.1 or M3E_RS0120310.
- 2-Acyl-sn-glycero-3-phosphoglycerol (n-C12:0) + H2O -> laurate + Glycerophosphoglycerol + H+ in the cytosol. Lysophospholipase L2 (2-acylglycerophosphoglycerol, n-C12:0) (EC 3.1.1.5), encoded by WP_000487654.1 or M3E_RS0120310.
- 2-Acyl-sn-glycero-3-phosphoglycerol (n-C14:0) + H2O -> Glycerophosphoglycerol + H+ + tetradecanoate (n-C14:0) in the cytosol. Lysophospholipase L2 (2-acylglycerophosphoglycerol, n-C14:0) (EC 3.1.1.5), encoded by M3E_RS0120310 or WP_000487654.1.
- 2-Acyl-sn-glycero-3-phosphoglycerol (n-C14:1) + H2O -> Glycerophosphoglycerol + H+ + tetradecenoate (n-C14:1) in the cytosol. Lysophospholipase L2 (2-acylglycerophosphoglycerol, n-C14:1) (EC 3.1.1.5), encoded by WP_000487654.1 or M3E_RS0120310.
- 2-Acyl-sn-glycero-3-phosphoglycerol (n-C16:0) + H2O -> Glycerophosphoglycerol + H+ + Hexadecanoate (n-C16:0) in the cytosol. Lysophospholipase L2 (2-acylglycerophosphoglycerol, n-C16:0) (EC 3.1.1.5), encoded by WP_000487654.1 or M3E_RS0120310.
- 2-Acyl-sn-glycero-3-phosphoglycerol (n-C16:1) + H2O -> Glycerophosphoglycerol + H+ + Hexadecenoate (n-C16:1) in the cytosol. Lysophospholipase L2 (2-acylglycerophosphoglycerol, n-C16:1) (EC 3.1.1.5), encoded by M3E_RS0120310 or WP_000487654.1.
- 2-Acyl-sn-glycero-3-phosphoglycerol (n-C18:0) + H2O -> Glycerophosphoglycerol + H+ + octadecanoate (n-C18:0) in the cytosol. Lysophospholipase L2 (2-acylglycerophosphoglycerol, n-C18:0) (EC 3.1.1.5), encoded by WP_000487654.1 or M3E_RS0120310.
- 2-Acyl-sn-glycero-3-phosphoglycerol (n-C18:1) + H2O -> Glycerophosphoglycerol + H+ + octadecenoate (n-C18:1) in the cytosol. Lysophospholipase L2 (2-acylglycerophosphoglycerol, n-C18:1) (EC 3.1.1.5), encoded by M3E_RS0120310 or WP_000487654.1.
- H2O + Serine phosphoethanolamine <-> O-phosphonatoethanaminium(1-) + H+ + L-serine in the cytosol. Serine-phosphoethanolamine ethanolaminephosphohydrolase, encoded by M3E_RS0117150.
- CTP + O-phosphonatoethanaminium(1-) + H+ -> CDP-ethanolamine(1-) + Diphosphate in the cytosol. Phosphoethanolamine Cytidyltransferase (EC 2.7.7.14), encoded by M3E_RS0103280.
- 1-alkyl 2-acylglycerol + CDP-ethanolamine(1-) + H+ -> 1-alkyl 2-acylglycerol 3-phosphoethanolamine + CMP + H2O in the cytosol. Alkyl Acylglycerol Phosphoethanolamine Transferase, encoded by M3E_RS0100395 or WP_000964134.1.
- S-Adenosyl-L-methionine + O-phosphonatoethanaminium(1-) <-> N-methylethanolaminium phosphate(1-) + S-Adenosyl-L-homocysteine + H+ in the cytosol. S-Adenosyl-L-Methionine:Ethanolamine-Phosphate N-Methyltransferase (EC 2.1.1.103), encoded by WP_000139054.1.
- N-methylethanolaminium phosphate(1-) + CTP + H+ <-> CDP-N-methylethanolamine + Diphosphate in the cytosol. CTP:N-methylethanolamine-phosphate cytidylyltransferase, encoded by WP_000246138.1 or M3E_RS0115320.